Streptomycin biosynthesis in Gardnerella vaginalis
Subsystem of 2702.509 (emmamglass/bacterialvaginosis_interactions), a genome-scale metabolic model of Gardnerella vaginalis. It holds 3 reactions and 3 genes.
The model file names no subsystems; reactions are grouped by the subsystem or pathway that their identifiers have in BiGG, VMH, KEGG or MetaCyc, so a group may be only a fragment of its pathway.
Gene identifiers with a prefix, such as gva:HMPREF0424_1177, appear to be sequence matches in KEGG and can belong to other species.

1. Dtdp-Glucose 4,6-Dehydratase (rxn33182_c), EC 4.2.1.46
   dTDPglucose -> dTDP-4-oxo-6-deoxy-D-glucose + H2O  (cytosol)
   Genes: gva:HMPREF0424_1177

2. 1D-myo-inositol-3-phosphate lyase (isomerizing) (rxn38174_c), EC 5.5.1.4
   6-O-phosphonato-alpha-D-glucopyranose -> Inositol 3-phosphate  (cytosol)
   Genes: gva:HMPREF0424_1276

3. Myo-Inositol-1(Or 4)-Monophosphatase (rxn28001_c), EC 3.1.3.25
   Inositol 3-phosphate + H2O -> Phosphate + L-Inositol  (cytosol)
   Genes: gva:HMPREF0424_0896